Fatty acid elongation in Listeria monocytogenes La111
Subsystem of Path2Models BMID000000142253, a genome-scale metabolic model of Listeria monocytogenes La111. It holds 1 reaction and 1 gene.
The model assigns no subsystems; reactions are grouped by the KEGG pathway of their KEGG reaction, so a group may be only a fragment of its pathway. Arrows are two-way because the pipeline did not curate directions.

1. butanoyl-CoA:acetyl-CoA C-butanoyltransferase (MNXR343_i), EC 2.3.1.155, 2.3.1.16, 2.3.1.9
   CoA + 3-oxohexanoyl-CoA <=> acetyl-CoA(4-) + butanoyl-CoA  (intracellular)
   Genes: BN418_1660
   KEGG R01177